AGORA2 Helicobacter pylori Hp M9: Glycolysis/gluconeogenesis
Organism: Helicobacter pylori Hp M9
20 reactions and 19 genes.
Reactions are grouped by the subsystem they have in other AGORA2 strains.

- Ethanol + NAD+ <-> Acetaldehyde + H+ + NADH in the cytoplasm. alcohol dehydrogenase (ethanol) (EC 1.1.1.1, 1.1.1.71), encoded by AYS56_RS07585 or AYS56_RS01280 or AYS56_RS01280 or AYS56_RS07585.
- D-Glycerate 2-phosphate <-> H2O + Phosphoenolpyruvate in the cytoplasm. Enolase (EC 4.2.1.11), encoded by 992125.3.154_3.peg.
- D-Fructose 1,6-bisphosphate <-> Dihydroxyacetone phosphate + Glyceraldehyde 3-phosphate in the cytoplasm. Fructose-Bisphosphate Aldolase (EC 4.1.2.13), encoded by 992125.3.174_5.peg.
- Dihydroxyacetone phosphate <-> Glyceraldehyde 3-phosphate in the cytoplasm. Triose-Phosphate Isomerase (EC 5.3.1.1), encoded by 992125.3.191_45.peg.
- Glyceraldehyde 3-phosphate + NAD+ + phosphate <-> 3-Phospho-D-glyceroyl phosphate + H+ + NADH in the cytoplasm. Glyceraldehyde-3-Phosphate Dehydrogenase (EC 1.2.1.12, 1.2.1.59), encoded by 992125.3.1038_11.peg or 992125.3.1402_11.peg.
- 3-Phospho-D-glyceroyl phosphate <-> 2,3-bisphosphonato-D-glycerate(5-) + H+ in the cytoplasm. Diphosphoglyceromutase (EC 5.4.2.4), encoded by AYS56_RS06395.
- 3-Phospho-D-glycerate + ATP <-> 3-Phospho-D-glyceroyl phosphate + ADP in the cytoplasm. Phosphoglycerate Kinase (EC 2.7.2.3), encoded by 992125.3.1401_30.peg.
- D-Fructose 1,6-bisphosphate + H2O -> D-Fructose 6-phosphate + phosphate in the cytoplasm. Fructose-Bisphosphatase (EC 3.1.3.11), encoded by 992125.3.1588_8.peg.
- beta-D-glucose 6-phosphate <-> D-Fructose 6-phosphate in the cytoplasm. beta-D-Glucose 6-phosphate ketol-isomerase (EC 5.3.1.9), encoded by AYS56_RS05825 or WP_000957660.1.
- D-Glucose 6-phosphate <-> D-Fructose 6-phosphate in the cytoplasm. Glucose-6-Phosphate Isomerase (EC 5.3.1.9), encoded by 992125.3.1211_27.peg.
- ATP + D-glucose -> ADP + D-Glucose 6-phosphate + H+ in the cytoplasm. Hexokinase (D-Glucose:ATP) (EC 2.7.1.1, 2.7.1.2), encoded by WP_001126931.1 or AYS56_RS01285.
- D-Glucose 6-phosphate <-> beta-D-glucose 6-phosphate in the cytoplasm. alpha-D-Glucose 6-phosphate ketol-isomerase (EC 5.3.1.9), encoded by WP_000957660.1 or AYS56_RS05825.
- D-Glucose 1-phosphate <-> D-Glucose 6-phosphate in the cytoplasm. Phosphoglucomutase (EC 5.4.2.2, 5.4.2.5, 5.4.2.8), encoded by AYS56_RS06395.
- ATP + beta D-glucose -> ADP + beta-D-glucose 6-phosphate + H+ in the cytoplasm. ATPD-glucose 6-phosphotransferase (EC 2.7.1.1), encoded by WP_001126931.1 or AYS56_RS01285.
- ATP + D-Tagatose 6-phosphate -> ADP + H+ + D-Tagatose 1,6-biphosphate in the cytoplasm. Phosphofructokinase (EC 2.7.1.11), encoded by WP_000150072.1.
- D-Glycerate 2-phosphate <-> 3-Phospho-D-glycerate in the cytoplasm. Phosphoglycerate Mutase (EC 5.4.2.1, 5.4.2.11, 5.4.2.12), encoded by 992125.3.1095_34.peg.
- ATP + H2O + Pyruvate -> AMP + 2 H+ + Phosphoenolpyruvate + phosphate in the cytoplasm. phosphoenolpyruvate synthase (EC 2.7.9.2), encoded by WP_001269168.1 or AYS56_RS00555.
- H+ + lipoamide + Pyruvate -> S-Acetyldihydrolipoamide + CO2 in the cytoplasm. pyruvate dehydrogenase (lipoamide) (EC 1.2.4.1), no gene assigned.
- S-Acetyldihydrolipoamide + CoA <-> Acetyl-CoA + dihydrolipoamide in the cytoplasm. pyruvate dehydrogenase (dihydrolipoamide) reversible (EC 2.3.1.12), no gene assigned.
- dihydrolipoamide + NAD+ -> H+ + lipoamide + NADH in the cytoplasm. pyruvate dehydrogenase (dihydrolipoamide dehydrogenase) (EC 1.8.1.4), no gene assigned.

Genes: AYS56_RS07585, AYS56_RS01280, AYS56_RS06395, 992125.3.154_3.peg, 992125.3.174_5.peg, 992125.3.1588_8.peg, WP_000957660.1, AYS56_RS05825, 992125.3.1038_11.peg, 992125.3.1402_11.peg, WP_001126931.1, AYS56_RS01285, WP_000150072.1, 992125.3.1211_27.peg, 992125.3.1401_30.peg, 992125.3.1095_34.peg, WP_001269168.1, AYS56_RS00555, 992125.3.191_45.peg